# Cardiolipin Biosynthesis CL(10:0/20:0/20:1(13Z)/22:0) (SMP0005026, PW005824)

Organism: Saccharomyces cerevisiae
Category: Metabolic

## Steps
1. Hydrogen Ion + Glycerone phosphate + NADPH => NADP + Glycerol 3-phosphate
2. (2E)-Hexadecenoyl-CoA + Glycerol 3-phosphate => Coenzyme A + 1-palmitoylglycerol 3-phosphate; catalysed by Glycerol-3-phosphate O-acyltransferase (GPT2, SCT1)
3. Palmityl-CoA + 1-palmitoylglycerol 3-phosphate => Coenzyme A + PA(10:0/20:0); catalysed by oleoyl-CoA: lysophosphatidate acyltransferase (LOA1, ALE1, TGL4, SLC1, TGL5)
4. Transport: PA(10:0/20:0) [Mitochondrial Outer Membrane] => PA(10:0/20:0) [Inner Membrane]; transporter: Ups1/Mdm35p heterodimer (UPS1, MDM35)
5. Transport: PA(10:0/20:0) [Endoplasmic Reticulum] => PA(10:0/20:0) [Mitochondrial Outer Membrane]; transporter: ERMES COMPLEX (MMM1, MDM12, MDM10, MDM34)
6. Cytidine triphosphate + Hydrogen Ion + PA(10:0/20:0) => CDP-DG(10:0/20:0) + Pyrophosphate; catalysed by Phosphatidate cytidylyltransferase (CDS1, TAM41); EC 2.7.7.41
7. CDP-DG(10:0/20:0) + Glycerol 3-phosphate => Cytidine monophosphate + Hydrogen Ion + PGP(10:0/20:0); catalysed by CDP-diacylglycerol--glycerol-3-phosphate 3-phosphatidyltransferase (PGS1); EC 2.7.8.5
8. Water + PGP(10:0/20:0) => PG(10:0/20:0) + Phosphate; catalysed by Phosphatidylglycerophosphatase GEP4, mitochondrial (GEP4); EC 3.1.3.27
9. PG(10:0/20:0) + CDP-DG(20:1(13Z)/22:0) => Cytidine monophosphate + CL(10:0/20:0/20:1(13Z)/22:0) + Hydrogen Ion; catalysed by Cardiolipin synthase (CMP-forming) (CRD1); EC 2.7.8.41
10. CL(10:0/20:0/20:1(13Z)/22:0) => CL(10:0/20:0/20:1(13Z)/22:0) (the change is not specified)
11. CL(10:0/20:0/20:1(13Z)/22:0) => 1-MLCL(0:0/16:0/16:0/16:0); catalysed by lipase Cldp1 (CENPK1137D_3078)
12. 1-MLCL(0:0/16:0/16:0/16:0) => 2-MLCL(16:0/16:0/16:0/0:0)
13. 2-MLCL(16:0/16:0/16:0/0:0) => 2-MLCL(16:0/16:0/16:0/0:0) (the change is not specified)
14. 2-MLCL(16:0/16:0/16:0/0:0) => CL(10:0/20:0/20:1(13Z)/22:0); catalysed by transacylase Taz1p (CENPK1137D_1833)

## Proteins
Glycerol-3-phosphate O-acyltransferase 2 (GPT2, P36148); Glycerol-3-phosphate O-acyltransferase 1 (SCT1, P32784); acyl-CoA:lyso-phospholipid acyltransferase (ALE1, Q08548); Probable 1-acyl-sn-glycerol-3-phosphate acyltransferase (SLC1, P33333); Lipase 4 (TGL4, P36165); Lysophosphatidic acid:oleoyl-CoA acyltransferase 1 (LOA1, Q06508); Lipase 5 (TGL5, Q12043); CDP-diacylglycerol--glycerol-3-phosphate 3-phosphatidyltransferase (PGS1, P25578); Phosphatidate cytidylyltransferase, mitochondrial (TAM41, P53230); Phosphatidylglycerophosphatase GEP4, mitochondrial (GEP4, P38812); Protein UPS1, mitochondrial (UPS1, Q05776); Mitochondrial distribution and morphology protein 34 (MDM34, P53083); Phosphatidate cytidylyltransferase (CDS1, P38221); Mitochondrial distribution and morphology protein 35 (MDM35, O60200); Maintenance of mitochondrial morphology protein 1 (MMM1, P41800); Mitochondrial distribution and morphology protein 10 (MDM10, P18409); Mitochondrial distribution and morphology protein 12 (MDM12, Q92328); Cardiolipin synthase (CMP-forming) (CRD1, Q07560); lipase Cldp1 (CENPK1137D_3078, N1P9W4); transacylase Taz1p (CENPK1137D_1833, N1NWI7)

## Metabolites
(2E)-Hexadecenoyl-CoA; 1-MLCL(0:0/16:0/16:0/16:0); 1-palmitoylglycerol 3-phosphate; 2-MLCL(16:0/16:0/16:0/0:0); CDP-DG(10:0/20:0); CDP-DG(20:1(13Z)/22:0); CL(10:0/20:0/20:1(13Z)/22:0); Coenzyme A; Cytidine monophosphate; Cytidine triphosphate; Glycerol 3-phosphate; Glycerone phosphate; Hydrogen Ion; NADP; NADPH; PA(10:0/20:0); PG(10:0/20:0); PGP(10:0/20:0); Palmityl-CoA; Phosphate; Pyrophosphate; Water

## Summary
The biosynthesis of cardiolipin (CL) begins in the endoplasmic reticulum. Glycerone phosphate interacts with an NADPH resulting in the release of NADP and glycerol 3-phosphate. Glycerol 3-phosphate reacts with glycerol-3-phosphate O-acyltransferase resulting in the release of 1-acyl-sn-glycerol 3-phosphate (lysophosphatidic acid or LysoPA). The resulting compound reacts with an acyl-CoA via lysophosphatidate acyltransferase, resulting in the release of a phosphatidic acid (PA or 1,2-diacyl-sn-glycerol 3-phosphate). Phosphatidic acid is transported to the mitochondrial outer membrane. Once in, it gets transported into the mitochondrial inner membrane. The phosphatidic acid reacts with cytidine triphosphate through a phosphatidate cytidyltransferase resulting in the release of a CDP-diacylglycerol (CDP-DG). The resulting compound reacts with a glycerol 3-phosphate through a CDP-diacylglycerol-glycerol-3-phosphate 3-phosphatidyltransferase resulting in the release of cytidine monophosphate and phosphatidylglycerophosphate (PGP). PGP reacts with phosphatidylglycerophosphatase GEP4 resulting in the release of phosphatidylglycerol (PG). PG reacts with a CDP-DG through a cardiolipin synthase resulting in the release of CL and cytidine monophosphate. Cardiolipin remodelling begins with the removal of an acyl chain to form 1-monolysocardiolipin (1-MLCL) via the lipase Cld1p. This is followed by the enzyme Taz1p transferring an acyl chain from a phospholipid (e.g. phosphatidylcholine) to reform cardiolipin.